One subsystem of Lactobacillus cacaonum DSM 21116 (Tjmoutinho/Lactobacillus), a genome-scale metabolic model of Liquorilactobacillus cacaonum DSM 21116: 5 reactions and 4 genes.
The model file names no subsystems; reactions are grouped by the subsystem or pathway that their identifiers have in BiGG, VMH, KEGG or MetaCyc, so a group may be only a fragment of its pathway.

1. (1S,2R)-1-C-(indol-3-yl)glycerol 3-phosphate D-glyceraldehyde-3-phosphate-lyase, EC 4.1.2.8, 4.2.1.20
   Indoleglycerol phosphate <-> Glyceraldehyde3-phosphate + indol  (cytosol)
   Genes: 1423729_._3_._peg_._199

2. L-serine hydro-lyase (adding indole; L-tryptophan-forming), EC 4.2.1.122, 4.2.1.20
   L-Serine + indol -> H2O + L-Tryptophan  (cytosol)
   Genes: 1423729_._3_._peg_._199

3. ATP:shikimate 3-phosphotransferase, EC 2.7.1.71
   ATP + Shikimate <-> ADP + H+ + 3-phosphoshikimate  (cytosol)
   Genes: 1423729_._3_._peg_._1581

4. 5-O-(1-Carboxyvinyl)-3-phosphoshikimate phosphate-lyase (chorismate-forming), EC 4.2.3.5
   5-O--1-Carboxyvinyl-3-phosphoshikimate -> Phosphate + Chorismate  (cytosol)
   Genes: 1423729_._3_._peg_._1583

5. L-arogenate:2-oxoglutarate aminotransferase, EC 2.6.1.57, 2.6.1.78
   Oxaloacetate + Pretyrosine <-> L-Aspartate + Prephenate  (cytosol)
   Genes: 1423729_._3_._peg_._561

Genes: 1423729_._3_._peg_._199, 1423729_._3_._peg_._1581, 1423729_._3_._peg_._1583, 1423729_._3_._peg_._561

Subsystem: Phenylalanine, tyrosine and tryptophan biosynthesis